GCA_900447045.1 (dienerlab/2026_strain_course): purine nucleobases degradation I (anaerobic)
Organism: an organism or community that the file does not name
3 reactions and 3 genes.

1. ATP:acetate phosphotransferase, EC 2.7.2.1
   ATP + Acetate <-> ADP + Acetylphosphate  (cytosol)
   Genes: UAWH01000016_1_183 or UAWH01000016_1_83

2. ATP:propanoate phosphotransferase, EC 2.7.2.15, 2.7.2.1
   ATP + Propionate <-> ADP + Propionyl phosphate  (cytosol)
   Genes: UAWH01000016_1_183 or UAWH01000016_1_83

3. 5,10-Methenyltetrahydrofolate 5-hydrolase(decyclizing), EC 3.5.4.9
   H2O + 5-10-Methenyltetrahydrofolate <-> H+ + 10-Formyltetrahydrofolate  (cytosol)
   Genes: UAWH01000018_1_61

Genes: UAWH01000016_1_183, UAWH01000016_1_83, UAWH01000018_1_61